Triacylglycerol Degradation TG(20:1(13Z)/16:0/20:1(11Z)) (SMP0013770, PW014634)

Organism: Arabidopsis thaliana
Category: Metabolic

Description
In higher plants, the primary seed storage reserve is triacylglycerol rather than carbohydrates. Thus, triacylglycerol degradation is an important pathway from which plants obtain energy for growth. First, triacylglycerol lipase, an enzyme localized to the oil body (storage vacuole) membrane, catalyzes the conversion of a triglyceride into a 1,2-diglyceride. Second, the predicted enzyme diglyceride lipase (coloured orange in the image) is theorized to catalyze the conversion of a 1,2-diglyceride iinto a 2-acylglycerol. Third, a 2-acylglycerol is spontaneously converted into a 1-monoglyceride. Fourth, acylhydrolase catalyzes the conversion of a 1-monoglyceride into glycerol. Fifth, glycerol kinase catalyzes the conversion of glycerol into glycerol 3-phosphate. Sixth, glycerol-3-phosphate dehydrogenase (coloured dark green in the image), localized to the mitochondrial inner membrane, catalyzes the conversion of glycerol 3-phosphate into glycerone phosphate.

Proteins
glycerol kinase (NHO1, Q9M8L4); acylhydrolase (DSEL, O49523); glycerol 3-phosphate transporter (?, Z0Z000); glycerol-3-phosphate dehydrogenase (SDP6, Q9SS48); diglyceride lipase (?, Z0Z000); triacylglycerol lipase (SDP1, Q9LZA6)

Metabolites
11Z-Eicosenoic acid; Adenosine diphosphate; Adenosine triphosphate; DG(20:1(13Z)/16:0/0:0); Glycerol; Glycerol 3-phosphate; Glycerone phosphate; Hydrogen Ion; MG(0:0/16:0/0:0); MG(16:0/0:0/0:0); Palmitic acid; Paullinic acid; TG(20:1(13Z)/16:0/20:1(11Z)); Water; an electron-transfer quinone; electron-transfer quinol

Reactions
1. Water + TG(20:1(13Z)/16:0/20:1(11Z)) => Hydrogen Ion + DG(20:1(13Z)/16:0/0:0) + 11Z-Eicosenoic acid; enzyme: triacylglycerol lipase (SDP1); EC 3.1.1.3
2. Water + DG(20:1(13Z)/16:0/0:0) => Hydrogen Ion + Paullinic acid + MG(0:0/16:0/0:0); enzyme: diglyceride lipase (?); EC 3.1.1.34/3.1.1.79
3. MG(0:0/16:0/0:0) => MG(16:0/0:0/0:0); spontaneous
4. Water + MG(16:0/0:0/0:0) => Glycerol + Palmitic acid + Hydrogen Ion; enzyme: acylhydrolase (DSEL); EC 3.1.1.23
5. Glycerol + Adenosine triphosphate <=> Adenosine diphosphate + Hydrogen Ion + Glycerol 3-phosphate; enzyme: glycerol kinase (NHO1); EC 2.7.1.30
6. Transport: Glycerol 3-phosphate [Cytosol] => Glycerol 3-phosphate [Mitochondrial Inner Membrane]; transporter: glycerol 3-phosphate transporter (?)
7. Glycerol 3-phosphate + an electron-transfer quinone => Glycerone phosphate + electron-transfer quinol; enzyme: glycerol-3-phosphate dehydrogenase (SDP6); EC 1.1.5.3

Linked pathways
diacylglycerol and triacylglycerol biosynthesis via TG(20:1(13Z)/16:0/20:1(11Z))

References
PMID 22303259, PMID 21477884, PMID 14756771, PMID 12586344